# Glyoxylate and dicarboxylate metabolism - Rhodococcus sp. M8-50
KEGG pathway rhos00630
Organism: Rhodococcus sp. M8-50 (Prokaryotes > Bacteria > Actinomycetota > Rhodococcus)
Genes are placed on KEGG's reference pathway by orthology. The organism may not use every step.
Only part of this genome's gene assignments is listed here.
Class: Metabolism > Carbohydrate metabolism

## Glyoxylate cycle (module M00012, complete in this genome)
(1) Acetyl-CoA + Oxaloacetate <=> Citrate. Citrate + CoA <=> Acetyl-CoA + H2O + Oxaloacetate (R00351, EC 2.3.3.1). Catalysed by citrate synthase: QWW67_23770.
(2) Citrate <=> cis-Aconitate. Citrate <=> cis-Aconitate + H2O (R01325, EC 4.2.1.3). Catalysed by aconitate hydratase A / 2-methylisocitrate dehydratase: acnA (QWW67_03080).
(3) cis-Aconitate <=> Isocitrate. Isocitrate <=> cis-Aconitate + H2O (R01900, EC 4.2.1.3). Catalysed by aconitate hydratase A / 2-methylisocitrate dehydratase: acnA.
(4) Isocitrate => Glyoxylate. Isocitrate <=> Succinate + Glyoxylate (R00479, EC 4.1.3.1). Catalysed by isocitrate/methylisocitrate lyase: aceA (QWW67_09540).
(5) Acetyl-CoA + Glyoxylate => (S)-Malate. Reaction R00472 or R00473 then R10612.
(6) (S)-Malate <=> Oxaloacetate. Reaction R00342.

## Propanoyl-CoA metabolism, propanoyl-CoA => succinyl-CoA (module M00741, partly present)
(1) Propanoyl-CoA => (S)-Methylmalonyl-CoA. ATP + Propanoyl-CoA + HCO3- <=> ADP + Orthophosphate + (S)-Methylmalonyl-CoA (R01859, EC 6.4.1.3). Catalysed by acetyl-CoA/propionyl-CoA/long-chain acyl-CoA carboxylase, biotin carboxylase, biotin carboxyl carrier protein: QWW67_07140.
(2) (S)-Methylmalonyl-CoA => (R)-Methylmalonyl-CoA. (R)-Methylmalonyl-CoA <=> (S)-Methylmalonyl-CoA (R02765, EC 5.1.99.1). Catalysed by methylmalonyl-CoA/ethylmalonyl-CoA epimerase: mce (QWW67_00040).
(3) (R)-Methylmalonyl-CoA <=> Succinyl-CoA (R00833, EC 5.4.99.2). Catalysed by methylmalonyl-CoA mutase: mutA (QWW67_03160), scpA (QWW67_03165).

## Further reactions
Acetyl-CoA => Acetoacetyl-CoA. 2 Acetyl-CoA <=> CoA + Acetoacetyl-CoA (R00238, EC 2.3.1.9). Catalysed by acetyl-CoA C-acetyltransferase: QWW67_19585, QWW67_19855, QWW67_21840, QWW67_23005.
(2S)-Ethylmalonyl-CoA <=> (2R)-Ethylmalonyl-CoA (R09979, EC 5.1.99.1). Catalysed by methylmalonyl-CoA/ethylmalonyl-CoA epimerase: mce.
Glycolate + Oxygen <=> Glyoxylate + Hydrogen peroxide (R00475, EC 1.1.3.15). Catalysed by glycolate dehydrogenase FAD-linked subunit: QWW67_00360.
Hydrogen peroxide => Oxygen. 2 Hydrogen peroxide <=> Oxygen + 2 H2O (R00009, EC 1.11.1.6). Catalysed by catalase: QWW67_17020.
Glycine => L-Serine. 5,10-Methylenetetrahydrofolate + Glycine + H2O <=> Tetrahydrofolate + L-Serine (R00945, EC 2.1.2.1). Catalysed by glycine hydroxymethyltransferase: glyA (QWW67_25625).
Glycine => Ammonia. Glycine + Tetrahydrofolate + NAD+ <=> 5,10-Methylenetetrahydrofolate + Ammonia + CO2 + NADH + H+ (R01221, EC 1.4.1.27). Catalysed by glycine cleavage system P protein (glycine dehydrogenase): gcvP (QWW67_03770); dihydrolipoyl dehydrogenase: lpdA (QWW67_09635), lpdA (QWW67_12280); glycine cleavage system T protein (aminomethyltransferase): gcvT (QWW67_05335); glycine cleavage system H protein: gcvH (QWW67_03795).
Glycolate => Glyoxylate. Glycolate + Acceptor <=> Glyoxylate + Reduced acceptor (R00476, EC 1.1.99.14). Catalysed by glycolate dehydrogenase FAD-linked subunit: QWW67_00360.
L-Glutamate => L-Glutamine. ATP + L-Glutamate + Ammonia <=> ADP + Orthophosphate + L-Glutamine (R00253, EC 6.3.1.2). Catalysed by glutamine synthetase: glnA (QWW67_05375).
Acetate => Acetyl-CoA. ATP + Acetate + CoA <=> AMP + Diphosphate + Acetyl-CoA (R00235, EC 6.2.1.1). Catalysed by acetyl-CoA synthetase: QWW67_01305.
4-Hydroxy-2-oxoglutarate <=> Pyruvate + Glyoxylate (R00470, EC 4.1.3.42). Catalysed by 2-dehydro-3-deoxyphosphogluconate aldolase / (4S)-4-hydroxy-2-oxoglutarate aldolase: eda (QWW67_15870).
N-Formylderivatives => Formate. 10-Formyltetrahydrofolate + H2O <=> Formate + Tetrahydrofolate (R00944, EC 3.5.1.10). Catalysed by formyltetrahydrofolate deformylase: purU (QWW67_09320).

## Modules complete in this genome
Glyoxylate cycle (M00012)
Glycine cleavage system (M00621)
